Organism: Saccharomyces cerevisiae
Category: Metabolic

## Summary
The biosynthesis of cardiolipin (CL) begins in the endoplasmic reticulum. Glycerone phosphate interacts with an NADPH resulting in the release of NADP and glycerol 3-phosphate. Glycerol 3-phosphate reacts with glycerol-3-phosphate O-acyltransferase resulting in the release of 1-acyl-sn-glycerol 3-phosphate (lysophosphatidic acid or LysoPA). The resulting compound reacts with an acyl-CoA via lysophosphatidate acyltransferase, resulting in the release of a phosphatidic acid (PA or 1,2-diacyl-sn-glycerol 3-phosphate). Phosphatidic acid is transported to the mitochondrial outer membrane. Once in, it gets transported into the mitochondrial inner membrane. The phosphatidic acid reacts with cytidine triphosphate through a phosphatidate cytidyltransferase resulting in the release of a CDP-diacylglycerol (CDP-DG). The resulting compound reacts with a glycerol 3-phosphate through a CDP-diacylglycerol-glycerol-3-phosphate 3-phosphatidyltransferase resulting in the release of cytidine monophosphate and phosphatidylglycerophosphate (PGP). PGP reacts with phosphatidylglycerophosphatase GEP4 resulting in the release of phosphatidylglycerol (PG). PG reacts with a CDP-DG through a cardiolipin synthase resulting in the release of CL and cytidine monophosphate. Cardiolipin remodelling begins with the removal of an acyl chain to form 1-monolysocardiolipin (1-MLCL) via the lipase Cld1p. This is followed by the enzyme Taz1p transferring an acyl chain from a phospholipid (e.g. phosphatidylcholine) to reform cardiolipin.

## Proteins
Glycerol-3-phosphate O-acyltransferase 2 (GPT2, P36148); Glycerol-3-phosphate O-acyltransferase 1 (SCT1, P32784); acyl-CoA:lyso-phospholipid acyltransferase (ALE1, Q08548); Probable 1-acyl-sn-glycerol-3-phosphate acyltransferase (SLC1, P33333); Lipase 4 (TGL4, P36165); Lysophosphatidic acid:oleoyl-CoA acyltransferase 1 (LOA1, Q06508); Lipase 5 (TGL5, Q12043); CDP-diacylglycerol--glycerol-3-phosphate 3-phosphatidyltransferase (PGS1, P25578); Phosphatidate cytidylyltransferase, mitochondrial (TAM41, P53230); Phosphatidylglycerophosphatase GEP4, mitochondrial (GEP4, P38812); Protein UPS1, mitochondrial (UPS1, Q05776); Mitochondrial distribution and morphology protein 34 (MDM34, P53083); Phosphatidate cytidylyltransferase (CDS1, P38221); Mitochondrial distribution and morphology protein 35 (MDM35, O60200); Maintenance of mitochondrial morphology protein 1 (MMM1, P41800); Mitochondrial distribution and morphology protein 10 (MDM10, P18409); Mitochondrial distribution and morphology protein 12 (MDM12, Q92328); Cardiolipin synthase (CMP-forming) (CRD1, Q07560); lipase Cldp1 (CENPK1137D_3078, N1P9W4); transacylase Taz1p (CENPK1137D_1833, N1NWI7)

## Metabolites
(2E)-Hexadecenoyl-CoA; 1-MLCL(0:0/16:0/16:0/16:0); 1-palmitoylglycerol 3-phosphate; 2-MLCL(16:0/16:0/16:0/0:0); CDP-DG(14:1(11Z)/18:1(9Z)); CDP-DG(20:0/20:0); CL(14:1(11Z)/18:1(9Z)/20:0/20:0); Coenzyme A; Cytidine monophosphate; Cytidine triphosphate; Glycerol 3-phosphate; Glycerone phosphate; Hydrogen Ion; NADP; NADPH; PA(14:1(11Z)/18:1(9Z)); PG(14:1(11Z)/18:1(9Z)); PGP(14:1(11Z)/18:1(9Z)); Palmityl-CoA; Phosphate; Pyrophosphate; Water

## Steps
1. Hydrogen Ion + Glycerone phosphate + NADPH => NADP + Glycerol 3-phosphate
2. (2E)-Hexadecenoyl-CoA + Glycerol 3-phosphate => Coenzyme A + 1-palmitoylglycerol 3-phosphate; catalyst: Glycerol-3-phosphate O-acyltransferase (GPT2, SCT1)
3. Palmityl-CoA + 1-palmitoylglycerol 3-phosphate => Coenzyme A + PA(14:1(11Z)/18:1(9Z)); catalyst: oleoyl-CoA: lysophosphatidate acyltransferase (LOA1, ALE1, TGL4, SLC1, TGL5)
4. Transport: PA(14:1(11Z)/18:1(9Z)) [Endoplasmic Reticulum] => PA(14:1(11Z)/18:1(9Z)) [Mitochondrial Outer Membrane]; transporter: ERMES COMPLEX (MMM1, MDM12, MDM10, MDM34)
5. Transport: PA(14:1(11Z)/18:1(9Z)) [Mitochondrial Outer Membrane] => PA(14:1(11Z)/18:1(9Z)) [Inner Membrane]; transporter: Ups1/Mdm35p heterodimer (UPS1, MDM35)
6. Cytidine triphosphate + Hydrogen Ion + PA(14:1(11Z)/18:1(9Z)) => Pyrophosphate + CDP-DG(14:1(11Z)/18:1(9Z)); catalyst: Phosphatidate cytidylyltransferase (CDS1, TAM41); EC 2.7.7.41
7. CDP-DG(14:1(11Z)/18:1(9Z)) + Glycerol 3-phosphate => Cytidine monophosphate + Hydrogen Ion + PGP(14:1(11Z)/18:1(9Z)); catalyst: CDP-diacylglycerol--glycerol-3-phosphate 3-phosphatidyltransferase (PGS1); EC 2.7.8.5
8. Water + PGP(14:1(11Z)/18:1(9Z)) => PG(14:1(11Z)/18:1(9Z)) + Phosphate; catalyst: Phosphatidylglycerophosphatase GEP4, mitochondrial (GEP4); EC 3.1.3.27
9. CDP-DG(20:0/20:0) + PG(14:1(11Z)/18:1(9Z)) => Cytidine monophosphate + Hydrogen Ion + CL(14:1(11Z)/18:1(9Z)/20:0/20:0); catalyst: Cardiolipin synthase (CMP-forming) (CRD1); EC 2.7.8.41
10. CL(14:1(11Z)/18:1(9Z)/20:0/20:0) => CL(14:1(11Z)/18:1(9Z)/20:0/20:0) (the change is not specified)
11. CL(14:1(11Z)/18:1(9Z)/20:0/20:0) => 1-MLCL(0:0/16:0/16:0/16:0); catalyst: lipase Cldp1 (CENPK1137D_3078)
12. 1-MLCL(0:0/16:0/16:0/16:0) => 2-MLCL(16:0/16:0/16:0/0:0)
13. 2-MLCL(16:0/16:0/16:0/0:0) => 2-MLCL(16:0/16:0/16:0/0:0) (the change is not specified)
14. 2-MLCL(16:0/16:0/16:0/0:0) => CL(14:1(11Z)/18:1(9Z)/20:0/20:0); catalyst: transacylase Taz1p (CENPK1137D_1833)

Pathway: Cardiolipin Biosynthesis CL(14:1(11Z)/18:1(9Z)/20:0/20:0) (SMP0009458, PW010316)